One subsystem of Rhodobacter sphaeroides ATCC 17029 (jmcamza/biotech-strains-gems), a genome-scale metabolic model of Cereibacter sphaeroides ATCC 17029: 3 reactions and 6 genes.
The model file names no subsystems; reactions are grouped by the subsystem or pathway that their identifiers have in BiGG, VMH, KEGG or MetaCyc, so a group may be only a fragment of its pathway.

1. Glutamine synthetase, EC 6.3.1.2
   ATP + L-Glutamate + Ammonium => ADP + L-Glutamine + H+ + Phosphate  (cytosol)
   Genes: WP_002720290.1 or WP_011840249.1

2. Glutamate synthase (NADPH), EC 1.4.1.13
   2-Oxoglutarate + L-Glutamine + H+ + NADPH => 2 L-Glutamate + NADP+  (cytosol)
   Genes: (WP_002721575.1 and WP_009563192.1) or (WP_002721575.1 and WP_011842351.1)

3. Glutamate dehydrogenase  NAD, EC 1.4.1.4
   L-Glutamate + H2O + NAD+ => 2-Oxoglutarate + H+ + NADH + Ammonium  (cytosol)
   Genes: WP_011841405.1

Subsystem: Glutamate metabolism